Cofactor and Prosthetic Group Biosynthesis in an organism or community that the file does not name
Subsystem of D_piger (behzadk/ParaGEM), a genome-scale metabolic model of an organism or community that the file does not name. It holds 109 reactions and 72 genes.
The model file names no subsystems; reactions are grouped by the subsystem or pathway that their identifiers have in BiGG, VMH, KEGG or MetaCyc, so a group may be only a fragment of its pathway.

1. Acyl-carrier protein synthase, EC 2.7.8.7
   Apoprotein + Coenzyme A => Acyl carrier protein + H+ + Adenosine 3',5'-bisphosphate  (cytosol)
   Genes: EEB33760_1 or EEB34794_1

2. 4-aminobenzoate synthase, EC 4.1.3.38
   4-amino-4-deoxychorismate => 4-Aminobenzoate + H+ + Pyruvate  (cytosol)
   Genes: EEB33100_1

3. Dihydropteroate synthase, EC 2.5.1.15
   4-Aminobenzoate + 6-hydroxymethyl-dihydropterin pyrophosphate => Dihydropteroate + Diphosphate  (cytosol)
   Genes: EEB33529_1

4. Dihydrofolate synthase, EC 6.3.2.17
   ATP + Dihydropteroate + L-Glutamate => ADP + 7,8-Dihydrofolate + H+ + Phosphate  (cytosol)
   Genes: EEB33490_1

5. Dihydrofolate reductase, EC 1.5.1.3
   7,8-Dihydrofolate + H+ + Nicotinamide adenine dinucleotide phosphate - reduced <=> Nicotinamide adenine dinucleotide phosphate + 5,6,7,8-Tetrahydrofolate  (cytosol)

6. 1-deoxy-D-xylulose 5-phosphate synthase, EC 2.2.1.7
   Glyceraldehyde 3-phosphate + H+ + Pyruvate => CO2 + 1-deoxy-D-xylulose 5-phosphate  (cytosol)
   Genes: EEB34093_1

7. 1-deoxy-D-xylulose reductoisomerase, EC 1.1.1.267
   1-deoxy-D-xylulose 5-phosphate + H+ + Nicotinamide adenine dinucleotide phosphate - reduced => 2-C-methyl-D-erythritol 4-phosphate + Nicotinamide adenine dinucleotide phosphate  (cytosol)
   Genes: EEB32831_1

8. 2-C-methyl-D-erythritol 4-phosphate cytidylyltransferase, EC 2.7.7.60
   2-C-methyl-D-erythritol 4-phosphate + CTP + H+ => 4-(cytidine 5'-diphospho)-2-C-methyl-D-erythritol + Diphosphate  (cytosol)

9. 4-(cytidine 5'-diphospho)-2-C-methyl-D-erythritol kinase, EC 2.7.1.148
   4-(cytidine 5'-diphospho)-2-C-methyl-D-erythritol + ATP => 2-phospho-4-(cytidine 5'-diphospho)-2-C-methyl-D-erythritol + ADP + H+  (cytosol)

10. 2-C-methyl-D-erythritol 2,4-cyclodiphosphate synthase, EC 4.6.1.12
   2-phospho-4-(cytidine 5'-diphospho)-2-C-methyl-D-erythritol => 2-C-methyl-D-erythritol 2,4-cyclodiphosphate + CMP  (cytosol)
   Genes: EEB34483_1

11. 2C-methyl-D-erythritol 2,4 cyclodiphosphate dehydratase
   2-C-methyl-D-erythritol 2,4-cyclodiphosphate + Nicotinamide adenine dinucleotide - reduced => 1-hydroxy-2-methyl-2-(E)-butenyl 4-diphosphate + H2O + Nicotinamide adenine dinucleotide  (cytosol)
   Genes: EEB33639_1

12. 1-hydroxy-2-methyl-2-(E)-butenyl 4-diphosphate reductase (dmpp), EC 1.17.1.2
   H+ + 1-hydroxy-2-methyl-2-(E)-butenyl 4-diphosphate + Nicotinamide adenine dinucleotide - reduced => Dimethylallyl diphosphate + H2O + Nicotinamide adenine dinucleotide  (cytosol)
   Genes: EEB32961_1 or EEB33340_1

13. Dimethylallyltranstransferase, EC 2.5.1.1
   Dimethylallyl diphosphate + Isopentenyl diphosphate => Geranyl diphosphate + Diphosphate  (cytosol)
   Genes: EEB32179_1 or EEB34092_1

14. Geranyltranstransferase, EC 2.5.1.10
   Geranyl diphosphate + Isopentenyl diphosphate => Farnesyl diphosphate + Diphosphate  (cytosol)
   Genes: EEB32179_1 or EEB34092_1 Closed in the default model.

15. Octaprenyl pyrophosphate synthase, EC 2.5.1.90
   Farnesyl diphosphate + 5 Isopentenyl diphosphate => All-trans-Octaprenyl diphosphate + 5 Diphosphate  (cytosol)
   Genes: EEB32179_1

16. 1,4-dihydroxy-2-naphthoate octaprenyltransferase
   1,4-Dihydroxy-2-naphthoate + All-trans-Octaprenyl diphosphate => 2-Demethylmenaquinone 8 + CO2 + H+ + Diphosphate  (cytosol)

17. S-adenosylmethione:2-demethylmenaquinone methyltransferase
   2-Demethylmenaquinone 8 + S-Adenosyl-L-methionine => S-Adenosyl-L-homocysteine + H+ + Menaquinone 8  (cytosol)
   Genes: EEB32183_1

18. L-aspartate oxidase
   L-Aspartate + Menaquinone 8 => H+ + Iminoaspartate + Menaquinol 8  (cytosol)
   Genes: EEB34556_1

19. Quinolinate synthase, EC 2.5.1.72
   Dihydroxyacetone phosphate + Iminoaspartate => 2 H2O + Phosphate + Quinolinate  (cytosol)
   Genes: EEB34557_1

20. Nicotinate-nucleotide diphosphorylase (carboxylating), EC 2.4.2.19
   2 H+ + 5-Phospho-alpha-D-ribose 1-diphosphate + Quinolinate => CO2 + Nicotinate D-ribonucleotide + Diphosphate  (cytosol)
   Genes: EEB34558_1

21. Undecaprenyl diphosphate synthase, EC 2.5.1, 2.5.1.31, 2.5.1.
   Farnesyl diphosphate + 8 Isopentenyl diphosphate => 8 Diphosphate + Undecaprenyl diphosphate  (cytosol)
   Genes: EEB32828_1

22. 1-hydroxy-2-methyl-2-(E)-butenyl 4-diphosphate reductase (ipdp), EC 1.17.1.2
   H+ + 1-hydroxy-2-methyl-2-(E)-butenyl 4-diphosphate + Nicotinamide adenine dinucleotide - reduced => H2O + Isopentenyl diphosphate + Nicotinamide adenine dinucleotide  (cytosol)
   Genes: EEB32961_1 or EEB33340_1

23. Thiazole phosphate synthesis
   ATP + L-Cysteine + 1-deoxy-D-xylulose 5-phosphate + L-Tyrosine => 4-Methyl-5-(2-phosphoethyl)-thiazole + L-Alanine + AMP + CO2 + H+ + H2O + Diphosphate + 4-Hydroxy-benzyl alcohol  (cytosol)
   Genes: EEB32061_1 or EEB32360_1 or (EEB32309_1 and EEB32358_1)

24. Thiamine-phosphate diphosphorylase, EC 2.5.1.3
   2-Methyl-4-amino-5-hydroxymethylpyrimidine diphosphate + 4-Methyl-5-(2-phosphoethyl)-thiazole + H+ => Diphosphate + Thiamin monophosphate  (cytosol)
   Genes: EEB32167_1 or EEB32215_1

25. Thiamine-phosphate kinase, EC 2.7.4.16
   ATP + Thiamin monophosphate => ADP + Thiamine diphosphate  (cytosol)
   Genes: EEB32356_1

26. Acidphosphatase, EC 3.1.3.2
   2 H2O + Thiamine diphosphate => H+ + 2 Phosphate + Thiamin  (cytosol)

27. Alanine transaminase
   L-Alanine + Pyridoxal 5'-phosphate => Pyridoxamine 5'-phosphate + Pyruvate  (cytosol)

28. Hypothetical enyme, EC 3.1.3.74
   H2O + Pyridoxamine 5'-phosphate => Phosphate + Pyridoxamine  (cytosol)
   Genes: EEB33765_1

29. Thiazole phosphate synthesis
   ATP + Dehydroglycine + 1-deoxy-D-xylulose 5-phosphate + H+ + IscS with bound sulfur + Nicotinamide adenine dinucleotide phosphate - reduced => 4-Methyl-5-(2-phosphoethyl)-thiazole + AMP + CO2 + 2 H2O + IscS sulfur acceptor protein + Nicotinamide adenine dinucleotide phosphate + Diphosphate  (cytosol)
   Genes: (EEB32215_1 and EEB32358_1 and EEB32362_1 and EEB34786_1) or (EEB32215_1 and EEB32362_1 and EEB33404_1 and EEB34786_1)

30. ISC Cysteine desulfuration
   L-Cysteine + IscS sulfur acceptor protein => L-Alanine + IscS with bound sulfur  (cytosol)
   Genes: EEB34786_1

31. ISC [2Fe-2S] regeneration
   [2Fe-1S] desulfurated iron-sulfur cluster + IscS with bound sulfur + IscU scaffold protein => 4 H+ + IscS sulfur acceptor protein + IscU with bound [2Fe-2S] cluster  (cytosol)
   Genes: EEB34786_1 and EEB34787_1

32. ISC [2Fe-2S] Synthesis II
   Flavin adenine dinucleotide reduced + 2 Fe2+ + 2 IscS with bound sulfur + IscU with bound [2Fe-2S] cluster => Flavin adenine dinucleotide oxidized + 6 H+ + 2 IscS sulfur acceptor protein + IscU with two bound [2Fe-2S] clusters  (cytosol)
   Genes: EEB34786_1 and EEB34787_1

33. ISC [4Fe-4S] Reduction
   Flavin adenine dinucleotide reduced + 2 H+ + IscU with two bound [2Fe-2S] clusters => Flavin adenine dinucleotide oxidized + IscU with bound [4Fe-4S] cluster  (cytosol)
   Genes: EEB34786_1 and EEB34787_1

34. ISC [4Fe-4S] Transfer
   4 H+ + IscU with bound [4Fe-4S] cluster => [4Fe-4S] iron-sulfur cluster + IscU scaffold protein  (cytosol)
   Genes: EEB34786_1 and EEB34787_1

35. Lipoate synthase
   [4Fe-4S] iron-sulfur cluster + 2 S-Adenosyl-L-methionine + H+ + Nicotinamide adenine dinucleotide + Octanoate (protein bound) => [2Fe-2S] iron-sulfur cluster + 2 5'-Deoxyadenosine + 2 Fe2+ + Lipoate (protein bound) + 2 L-Methionine + Nicotinamide adenine dinucleotide - reduced  (cytosol)

36. Biotin synthase
   [2Fe-2S] iron-sulfur cluster + S-Adenosyl-L-methionine + Dethiobiotin => [2Fe-1S] desulfurated iron-sulfur cluster + Biotin + 5'-Deoxyadenosine + H+ + L-Methionine  (cytosol)
   Genes: EEB34743_1

37. Biotin synthase, EC 2.8.1.6
   Dethiobiotin + 2 Sulfur <=> Biotin + Hydrogen sulfide  (cytosol)
   Genes: EEB32062_1

38. 5'-deoxyadenosine nuclosidase
   5'-Deoxyadenosine + H2O => 5'-deoxyribose + Adenine  (cytosol)

39. Ferrochelatase, EC 4.99.1.1
   Fe2+ + Protoporphyrin => 2 H+ + Protoheme  (cytosol)

40. Sirohydrochlorin ferrochelatase, EC 4.99.1.4
   Fe2+ + Sirohydrochlorin => 3 H+ + Siroheme  (cytosol)
   Genes: EEB34099_1

41. ISC [2Fe-2S] Transfer
   4 H+ + IscU with bound [2Fe-2S] cluster => [2Fe-2S] iron-sulfur cluster + IscU scaffold protein  (cytosol)
   Genes: EEB34786_1 and EEB34787_1

42. MoaD sulfuration (nadh, assumed)
   IscS with bound sulfur + MoaD Protein with bound AMP + Nicotinamide adenine dinucleotide - reduced => AMP + IscS sulfur acceptor protein + MoaD Protein with thiocarboxylate + Nicotinamide adenine dinucleotide  (cytosol)

43. Molybdopterin synthase
   Cyclic pyranopterin monophosphate + Cu2+ + 2 MoaD Protein with thiocarboxylate => 5 H+ + 2 MoaD Protein with carboxylate + Molybdopterin  (cytosol)

44. Molybdopterin synthase sulfurylase
   ATP + H+ + MoaD Protein with carboxylate => MoaD Protein with bound AMP + Diphosphate  (cytosol)
   Genes: EEB33404_1

45. Molybdopterin adenylyltransferase, EC 2.7.7.75
   ATP + H+ + Molybdopterin => Adenylated molybdopterin + Diphosphate  (cytosol)
   Genes: EEB32456_1

46. Bis-molybdenum cofactor synthase
   Molybdenum cofactor + Adenylated molybdopterin => AMP + Bis-molybdenum cofactor + Cu2+  (cytosol)
   Genes: EEB33362_1 or EEB33363_1

47. Bis-molybdopterin guanine dinucleotide synthase (single GDP)
   Bis-molybdenum cofactor + GTP + H+ => Bis-molybdopterin mono-guanine dinucleotide + Diphosphate  (cytosol)
   Genes: EEB34121_1

48. Bis-molybdopterin guanine dinucleotide synthase
   Bis-molybdopterin mono-guanine dinucleotide + GTP + H+ => Bis-molybdopterin guanine dinucleotide + Diphosphate  (cytosol)
   Genes: EEB34121_1

49. Molybdenum cofactor synthase
   2 H+ + Molybdate + Adenylated molybdopterin => AMP + Cu2+ + H2O + Molybdenum cofactor  (cytosol)
   Genes: EEB33362_1 or EEB33363_1

50. S-adenosylmethione:2-demthylmenaquinole methyltransferase (menaquinone 8), EC 2.1.1.163
   2-Demethylmenaquinol 8 + S-Adenosyl-L-methionine => S-Adenosyl-L-homocysteine + H+ + Menaquinol 8  (cytosol)
   Genes: EEB32183_1

51. 4-amino-2-methyl-5-phosphomethylpyrimidine synthetase
   5-amino-1-(5-phospho-D-ribosyl)imidazole + H2O + Nicotinamide adenine dinucleotide => 4-Amino-2-methyl-5-phosphomethylpyrimidine + 2 Formate + 3 H+ + Nicotinamide adenine dinucleotide - reduced  (cytosol)
   Genes: EEB33721_1

52. Phosphomethylpyrimidine kinase, EC 2.7.4.7
   4-Amino-2-methyl-5-phosphomethylpyrimidine + ATP => 2-Methyl-4-amino-5-hydroxymethylpyrimidine diphosphate + ADP  (cytosol)
   Genes: EEB32167_1 or EEB33331_1

53. Aspartate 1-decarboxylase, EC 4.1.1.15
   L-Aspartate + H+ => Beta-Alanine + CO2  (cytosol)
   Genes: EEB33138_1

54. Pantothenate synthase, EC 6.3.2.1
   Beta-Alanine + ATP + (R)-Pantoate => AMP + H+ + (R)-Pantothenate + Diphosphate  (cytosol)
   Genes: EEB33274_1

55. Pantothenate kinase, EC 2.7.1.33
   ATP + (R)-Pantothenate => D-4'-Phosphopantothenate + ADP + H+  (cytosol)
   Genes: EEB33039_1

56. Phosphopantothenate-cysteine ligase, EC 6.3.2.5
   D-4'-Phosphopantothenate + CTP + L-Cysteine => N-((R)-4-Phosphopantothenoyl)-L-cysteine + CMP + H+ + Diphosphate  (cytosol)
   Genes: EEB33023_1

57. Phosphopantothenoylcysteine decarboxylase, EC 4.1.1.36
   N-((R)-4-Phosphopantothenoyl)-L-cysteine + H+ => CO2 + Pantetheine 4'-phosphate  (cytosol)
   Genes: EEB33023_1

58. Pantetheine-phosphate adenylyltransferase, EC 2.7.7.3
   ATP + H+ + Pantetheine 4'-phosphate => Dephospho-CoA + Diphosphate  (cytosol)
   Genes: EEB33631_1

59. Dephospho-CoA kinase, EC 2.7.1.24
   ATP + Dephospho-CoA => ADP + Coenzyme A + H+  (cytosol)

60. L-aspartate oxidase
   L-Aspartate + Ubiquinone-8 => H+ + Iminoaspartate + Ubiquinol-8  (cytosol)
   Genes: EEB34556_1

61. L-aspartate oxidase, EC 1.5.99
   L-Aspartate + Fumarate => H+ + Iminoaspartate + Succinate  (cytosol)
   Genes: EEB34556_1

62. L-aspartate oxidase, EC 1.4.3.16
   L-Aspartate + O2 => H+ + Hydrogen peroxide + Iminoaspartate  (cytosol)
   Genes: EEB34556_1

63. Biotin synthase, EC 2.8.1.6
   S-Adenosyl-L-methionine + Dethiobiotin + Sulfur => Biotin + 5'-Deoxyadenosine + H+ + L-Methionine  (cytosol)
   Genes: EEB34743_1

64. Cyclic pyranopterin monophosphate synthase, EC 4.1.99.18
   GTP + H2O => Cyclic pyranopterin monophosphate + Diphosphate  (cytosol)

65. 3,4-Dihydroxy-2-butanone-4-phosphate synthase, EC 4.1.99.12
   D-Ribulose 5-phosphate => 3,4-dihydroxy-2-butanone 4-phosphate + Formate + H+  (cytosol)
   Genes: EEB32773_1 or EEB33259_1

66. Riboflavin synthase, EC 2.5.1.78
   4-(1-D-Ribitylamino)-5-aminouracil + 3,4-dihydroxy-2-butanone 4-phosphate => 6,7-Dimethyl-8-(1-D-ribityl)lumazine + 2 H2O + Phosphate  (cytosol)
   Genes: EEB34882_1 or (EEB34882_1 and EEB34883_1)

67. Riboflavin synthase, EC 2.5.1.9
   2 6,7-Dimethyl-8-(1-D-ribityl)lumazine => 4-(1-D-Ribitylamino)-5-aminouracil + Riboflavin  (cytosol)
   Genes: EEB34882_1 or (EEB34882_1 and EEB34883_1)

68. Riboflavin kinase, EC 2.7.1.26
   ATP + Riboflavin => ADP + FMN + H+  (cytosol)
   Genes: EEB32910_1

69. FMN adenylyltransferase, EC 2.7.7.2
   ATP + FMN + H+ => Flavin adenine dinucleotide oxidized + Diphosphate  (cytosol)
   Genes: EEB32910_1

70. FMN reductase, EC 1.5.1.42
   FMN + H+ + Nicotinamide adenine dinucleotide - reduced => Reduced FMN + Nicotinamide adenine dinucleotide  (cytosol)
   Genes: EEB33046_1

71. GDP diphosphokinase, EC 2.7.6.5
   ATP + GDP => AMP + H+ + Guanosine 3',5'-bis(diphosphate)  (cytosol)
   Genes: EEB35008_1

72. Guanosine-3',5'-bis(diphosphate) 3'-diphosphatase, EC 3.1.7.2
   H2O + Guanosine 3',5'-bis(diphosphate) => GDP + Diphosphate  (cytosol)
   Genes: EEB33580_1

73. Glutathione oxidoreductase, EC 1.8.1.7
   Oxidized glutathione + H+ + Nicotinamide adenine dinucleotide phosphate - reduced <=> 2 Reduced glutathione + Nicotinamide adenine dinucleotide phosphate  (cytosol)

74. GTP cyclohydrolase I, EC 3.5.4.16
   GTP + H2O => 2-Amino-4-hydroxy-6-(erythro-1,2,3-trihydroxypropyl)dihydropteridine triphosphate + Formate + H+  (cytosol)
   Genes: EEB32457_1 or EEB33584_1

75. Dihydroneopterin triphosphate pyrophosphatase, EC 3.6.1.67
   2-Amino-4-hydroxy-6-(erythro-1,2,3-trihydroxypropyl)dihydropteridine triphosphate + H2O => Dihydroneopterin monophosphate + H+ + Diphosphate  (cytosol)
   Genes: EEB33155_1 or EEB33246_1

76. Dihydroneopterin monophosphate dephosphorylase, EC 3.6.1.-
   Dihydroneopterin monophosphate + H2O => Dihydroneopterin + Phosphate  (cytosol)
   Genes: EEB33246_1

77. Dihydroneopterin aldolase reversible, EC 4.1.2.25
   Dihydroneopterin <=> 6-hydroxymethyl dihydropterin + Glycolaldehyde  (cytosol)

78. 6-hydroxymethyl-dihydropterin pyrophosphokinase, EC 2.7.6.3
   6-hydroxymethyl dihydropterin + ATP => 6-hydroxymethyl-dihydropterin pyrophosphate + AMP + H+  (cytosol)
   Genes: EEB34137_1

79. GTP cyclohydrolase II (25drapp), EC 3.5.4.25
   GTP + 3 H2O => 2,5-Diamino-6-(ribosylamino)-4-(3H)-pyrimidinone 5'-phosphate + Formate + 2 H+ + Diphosphate  (cytosol)
   Genes: EEB32773_1

80. Diaminohydroxyphosphoribosylaminopryrimidine deaminase (25drapp), EC 3.5.4.26
   2,5-Diamino-6-(ribosylamino)-4-(3H)-pyrimidinone 5'-phosphate + H+ + H2O => 5-Amino-6-(5'-phosphoribosylamino)uracil + Ammonium  (cytosol)
   Genes: EEB34884_1

81. 5-amino-6-(5-phosphoribosylamino)uracil reductase, EC 1.1.1.193
   5-Amino-6-(5'-phosphoribosylamino)uracil + H+ + Nicotinamide adenine dinucleotide phosphate - reduced => 5-Amino-6-(5'-phosphoribitylamino)uracil + Nicotinamide adenine dinucleotide phosphate  (cytosol)
   Genes: EEB34884_1

82. Pyrimidine phosphatase, EC 3.1.3.-
   5-Amino-6-(5'-phosphoribitylamino)uracil + H2O => 4-(1-D-Ribitylamino)-5-aminouracil + Phosphate  (cytosol)

83. GTP diphosphokinase, EC 2.7.6.5
   ATP + GTP => AMP + Guanosine 3'-diphosphate 5'-triphosphate + H+  (cytosol)
   Genes: EEB35008_1

84. Guanosine 3'-diphosphate 5'-triphosphate 3'-diphosphatase, EC 3.1.7.2
   Guanosine 3'-diphosphate 5'-triphosphate + H2O => GTP + Diphosphate  (cytosol)
   Genes: EEB33580_1

85. Hydroxyethylthiazole kinase, EC 2.7.1.50
   4-Methyl-5-(2-hydroxyethyl)-thiazole + ATP => 4-Methyl-5-(2-phosphoethyl)-thiazole + ADP + H+  (cytosol)

86. Hydroxymethylpyrimidine kinase (ATP), EC 2.7.1.49
   4-Amino-5-hydroxymethyl-2-methylpyrimidine + ATP => 4-Amino-2-methyl-5-phosphomethylpyrimidine + ADP + H+  (cytosol)
   Genes: EEB32167_1 or EEB33331_1

87. Lipoate-ATP adenylate transferase, EC 2.7.7.63
   ATP + Lipoate => Lipoyl-AMP + Diphosphate  (cytosol)
   Genes: EEB32775_1

88. Lipoyl-adenylate protein ligase
   Lipoyl-AMP => AMP + Lipoate (protein bound)  (cytosol)
   Genes: EEB32775_1

89. 3-methyl-2-oxobutanoate hydroxymethyltransferase, EC 2.1.2.11
   3-Methyl-2-oxobutanoate + H2O + 5,10-Methylenetetrahydrofolate => 2-Dehydropantoate + 5,6,7,8-Tetrahydrofolate  (cytosol)
   Genes: EEB33066_1

90. 2-dehydropantoate 2-reductase, EC 1.1.1.169
   2-Dehydropantoate + H+ + Nicotinamide adenine dinucleotide phosphate - reduced => Nicotinamide adenine dinucleotide phosphate + (R)-Pantoate  (cytosol)
   Genes: EEB33599_1

91. NAD diphosphatase, EC 3.6.1.9
   H2O + Nicotinamide adenine dinucleotide => AMP + 2 H+ + NMN  (cytosol)
   Genes: EEB33941_1

92. Nicotinamide-nucleotide amidase, EC 3.5.1.42
   H2O + NMN => Ammonium + Nicotinate D-ribonucleotide  (cytosol)

93. NAD kinase, EC 2.7.1.23
   ATP + Nicotinamide adenine dinucleotide => ADP + H+ + Nicotinamide adenine dinucleotide phosphate  (cytosol)
   Genes: EEB33752_1

94. Octanoate non-lipoylated apo domain ligase
   ATP + H+ + Octanoate (n-C8:0) => AMP + Octanoate (protein bound) + Diphosphate  (cytosol)
   Genes: EEB32775_1

95. Pyridoxal kinase, EC 2.7.1.35
   ATP + Pyridoxal => ADP + H+ + Pyridoxal 5'-phosphate  (cytosol)

96. Tyrosine lyase, EC 4.1.99.19
   S-Adenosyl-L-methionine + Nicotinamide adenine dinucleotide phosphate - reduced + L-Tyrosine => P-Cresol + 5'-Deoxyadenosine + Dehydroglycine + H+ + L-Methionine + Nicotinamide adenine dinucleotide phosphate  (cytosol)
   Genes: EEB32360_1

97. Oxygen Independent coproporphyrinogen-III oxidase, EC 1.3.99.22
   2 S-Adenosyl-L-methionine + Coproporphyrinogen III => 2 CO2 + 2 5'-Deoxyadenosine + 2 L-Methionine + Protoporphyrinogen IX  (cytosol)
   Genes: EEB32342_1

98. Protoporphyrinogen oxidase (aerobic), EC 1.3.3.4
   1.5 O2 + Protoporphyrinogen IX => 3 H2O + Protoporphyrin  (cytosol)
   Genes: EEB34874_1

99. Glutamate-1-semialdehyde aminotransferase, EC 5.4.3.8
   L-Glutamate 1-semialdehyde <=> 5-Amino-4-oxopentanoate  (cytosol)
   Genes: EEB32192_1

100. Porphobilinogen synthase, EC 4.2.1.24
   2 5-Amino-4-oxopentanoate => H+ + 2 H2O + Porphobilinogen  (cytosol)
   Genes: EEB32302_1

101. Hydroxymethylbilane synthase, EC 4.3.1.8
   H2O + 4 Porphobilinogen => Hydroxymethylbilane + 4 Ammonium  (cytosol)
   Genes: EEB33755_1

102. Uroporphyrinogen-III synthase, EC 4.2.1.75
   Hydroxymethylbilane => H2O + Uroporphyrinogen III  (cytosol)
   Genes: EEB33068_1

103. Uroporphyrinogen methyltransferase, EC 2.1.1.107
   2 S-Adenosyl-L-methionine + Uroporphyrinogen III => 2 S-Adenosyl-L-homocysteine + Dihydrosirohydrochlorin + H+  (cytosol)
   Genes: EEB33068_1 or EEB34099_1

104. Sirohydrochlorin dehydrogenase (NAD), EC 1.3.1.76
   Dihydrosirohydrochlorin + Nicotinamide adenine dinucleotide => H+ + Nicotinamide adenine dinucleotide - reduced + Sirohydrochlorin  (cytosol)
   Genes: EEB34099_1

105. Uroporphyrinogen decarboxylase (uroporphyrinogen III), EC 4.1.1.37
   4 H+ + Uroporphyrinogen III => 4 CO2 + Coproporphyrinogen III  (cytosol)

106. Glutamyl-tRNA reductase, EC 1.2.1.70
   L-Glutamyl-tRNA(Glu) + H+ + Nicotinamide adenine dinucleotide phosphate - reduced => L-Glutamate 1-semialdehyde + Nicotinamide adenine dinucleotide phosphate + TRNA (Glu)  (cytosol)
   Genes: EEB34097_1

107. Glutamyl-tRNA synthetase, EC 6.1.1.24
   ATP + L-Glutamate + TRNA (Glu) => AMP + L-Glutamyl-tRNA(Glu) + Diphosphate  (cytosol)
   Genes: EEB32411_1 or EEB33589_1

108. Pyridoxine 5-phosphate phosphatase, EC 3.1.3.74
   H2O + Pyridoxine 5'-phosphate => Phosphate + Pyridoxine  (cytosol)
   Genes: EEB33765_1

109. Pyridoxine kinase, EC 2.7.1.35
   ATP + Pyridoxine => ADP + H+ + Pyridoxine 5'-phosphate  (cytosol)

Genes: EEB33760_1, EEB34794_1, EEB33100_1, EEB32183_1, EEB33721_1, EEB34884_1, EEB33138_1, EEB34556_1, EEB33362_1, EEB33363_1, EEB34121_1, EEB32062_1, EEB34743_1, EEB32342_1, EEB32773_1, EEB33259_1, EEB33490_1, EEB33529_1, EEB32179_1, EEB34092_1, EEB32961_1, EEB33340_1, EEB33246_1, EEB33155_1, EEB33599_1, EEB32831_1, EEB34093_1, EEB32910_1, EEB33046_1, EEB32192_1, EEB35008_1, EEB33580_1, EEB34097_1, EEB32411_1, EEB33589_1, EEB32457_1, EEB33584_1, EEB33755_1, EEB32167_1, EEB33331_1, EEB34137_1, EEB33765_1, EEB34786_1, EEB34787_1, EEB32775_1, EEB33639_1, EEB34483_1, EEB33066_1, EEB32456_1, EEB33404_1, EEB33941_1, EEB33752_1, EEB34558_1, EEB33274_1, EEB33039_1, EEB32302_1, EEB33023_1, EEB34874_1, EEB33631_1, EEB34557_1, EEB34882_1, EEB34883_1, EEB34099_1, EEB32061_1, EEB32360_1, EEB32309_1, EEB32358_1, EEB32215_1, EEB32362_1, EEB32356_1, EEB32828_1, EEB33068_1